UDP-alpha-D-glucose biosynthesis I in an organism or community that the file does not name
Subsystem of GCA_014931415.1 (dienerlab/2026_strain_course), a genome-scale metabolic model of an organism or community that the file does not name. It holds 7 reactions and 2 genes.

1. UTP:alpha-D-glucose-1-phosphate uridylyltransferase (rxn00213_c0), EC 2.7.7.64, 2.7.7.9
   UTP + Glucose-1-phosphate ⇌ PPi + UDP-glucose  (cytosol)
   Genes: CP063121_1_922

2. alpha-D-Glucose 1-phosphate 1,6-phosphomutase (rxn00704_c0), EC 5.4.2.2
   Glucose-1-phosphate ⇌ D-glucose-6-phosphate  (cytosol)
   Genes: CP063121_1_776

3. D-Ribose 1,5-phosphomutase (rxn00778_c0), EC 5.4.2.2
   Ribose 1-phosphate ⇌ ribose-5-phosphate  (cytosol)
   Genes: CP063121_1_776

4. alpha-D-Hexose 1-phosphate 1,6-phosphomutase (rxn02379_c0), EC 5.4.2.2
   alpha-D-Hexose 1-phosphate ⇌ alpha-D-Hexose 6-phosphate  (cytosol)
   Genes: CP063121_1_776

5. UTP:beta-L-arabinose-1-phosphate uridylyltransferase (rxn06306_c0), EC 2.7.7.64, 2.7.7.9
   UTP + beta-L-Arabinose 1-phosphate ⇌ PPi + UDP-L-arabinose  (cytosol)
   Genes: CP063121_1_922

6. alpha-D-glucose 1,6-phosphomutase (rxn12204_c0), EC 5.4.2.2
   Glucose-1-phosphate ⇌ beta-D-Glucose 6-phosphate  (cytosol)
   Genes: CP063121_1_776

7. D-Ribose 1,5-phosphomutase (rxn15115_c0), EC 5.4.2.2
   Ribose 1-phosphate ⇌ alpha-D-Ribose 5-phosphate  (cytosol)
   Genes: CP063121_1_776

Genes: CP063121_1_922, CP063121_1_776